E. coli iJR904 (bioasp/meneco-pp): Methylglyoxal Metabolism
Organism: an organism or community that the file does not name
9 reactions.
The model file names no subsystems; reactions are grouped by the subsystem or pathway that their identifiers have in BiGG, VMH, KEGG or MetaCyc, so a group may be only a fragment of its pathway.

1. Aminoacetone:oxygen oxidoreductase(deaminating)(flavin-containing), EC 1.4.3.21, 1.4.3.4, 1.4.3.6
   Aminoacetone + H2O + O2 → Hydrogen peroxide + Methylglyoxal + Ammonium  (cytosol)

2. Aldose reductase (methylglyoxal), EC 1.1.1, 1.1.1.-
   H+ + Methylglyoxal + NADPH → Acetol cytosol + NADP+  (cytosol)

3. Glyoxalase III, EC 4.2.1.130
   H2O + Methylglyoxal → H+ + lac-D  (cytosol)

4. D-Lactaldehyde:NAD+ 1-oxidoreductase, EC 1.1.1.78, 1.1.1.79
   H+ + Methylglyoxal + NADH → lald-D + NAD+  (cytosol)

5. Lacaldehyde reductase (R-propane-1,2-diol forming), EC 1.1.1.77
   H+ + lald-D + NADH ⇌ NAD+ + (R)-Propane-1,2-diol  (cytosol)

6. L-Lactaldehyde:NADP+ 1-oxidoreductase, EC 1.1.1.283, 1.2.1.49
   H+ + Methylglyoxal + NADPH → NADP+ + lald-L  (cytosol)

7. Lactoylglutathione lyase, EC 4.4.1.5
   Reduced glutathione + Methylglyoxal → (R)-S-Lactoylglutathione  (cytosol)

8. Hydroxyacylglutathione hydrolase, EC 3.1.2.6
   H2O + (R)-S-Lactoylglutathione → Reduced glutathione + H+ + lac-D  (cytosol)

9. Methylglyoxal synthase, EC 4.2.3.3
   Dihydroxyacetone phosphate → Methylglyoxal + Phosphate  (cytosol)